# Metabolic pathways - Lacticaseibacillus rhamnosus GG (part 4 of 5)
KEGG pathway lrh01100
Organism: Lacticaseibacillus rhamnosus GG (Prokaryotes > Bacteria > Bacilli > Lacticaseibacillus)
Derived from the reference map by orthology, which does not show that the pathway is active here.

Further reactions:
* Folate <=> Tetrahydrofolate. Tetrahydrofolate + 2 NAD+ <=> Folate + 2 NADH + 2 H+ (R00937, EC 1.5.1.3). Catalysed by dihydrofolate reductase: folA.
* Folinic acid <=> 5,10-Methenyltetrahydrofolate. ATP + Folinic acid + H+ <=> ADP + Orthophosphate + 5,10-Methenyltetrahydrofolate (R02301, EC 6.3.3.2). Catalysed by 5-formyltetrahydrofolate cyclo-ligase: fthC (LGG_00722).
* Tetrahydrofolate <=> 10-Formyltetrahydrofolate. L-Methionyl-tRNA + 10-Formyltetrahydrofolate <=> Tetrahydrofolate + N-Formylmethionyl-tRNA (R03940, EC 2.1.2.9). Catalysed by methionyl-tRNA formyltransferase: fmt (LGG_01670).
* Tetrahydrofolate <=> 5,10-Methenyltetrahydrofolate. 5'-Phosphoribosylglycinamide + 5,10-Methenyltetrahydrofolate + H2O <=> 5'-Phosphoribosyl-N-formylglycinamide + Tetrahydrofolate (R04326, EC 2.1.2.2). Catalysed by phosphoribosylglycinamide formyltransferase 1: purN.
* Folate <=> Tetrahydrofolate. Tetrahydrofolate + 2 NADP+ <=> Folate + 2 NADPH + 2 H+ (R00940, EC 1.5.1.3). Catalysed by dihydrofolate reductase: folA.
* Dihydrofolate <=> Folate. Dihydrofolate + NADP+ <=> Folate + NADPH + H+ (R02236, EC 1.5.1.3). Catalysed by dihydrofolate reductase: folA.
* P1,P4-Bis(5'-adenosyl)tetraphosphate <=> ADP. P1,P4-Bis(5'-adenosyl)tetraphosphate + H2O <=> 2 ADP (R00125, EC 3.6.1.41). Catalysed by bis(5'-nucleosyl)-tetraphosphatase (symmetrical): yqeK (LGG_01735).
* Adenosine <=> Adenine. Adenosine + Orthophosphate <=> Adenine + alpha-D-Ribose 1-phosphate (R01561, EC 2.4.2.1). Catalysed by purine-nucleoside phosphorylase: deoD.
* AMP <=> Adenine. AMP + Diphosphate <=> Adenine + 5-Phospho-alpha-D-ribose 1-diphosphate (R00190, EC 2.4.2.7). Catalysed by adenine phosphoribosyltransferase: apt (LGG_01597).
* ATP <=> dATP. dATP + Thioredoxin disulfide + H2O <=> ATP + Thioredoxin (R02014, EC 1.17.4.2). Catalysed by ribonucleoside-triphosphate reductase (thioredoxin): rtpR.
* dATP <=> dADP. dATP + Pyruvate <=> dADP + Phosphoenolpyruvate (R01138, EC 2.7.1.40). Catalysed by pyruvate kinase: pyk.
* dADP <=> dAMP. ATP + dAMP <=> ADP + dADP (R01547, EC 2.7.4.3). Catalysed by adenylate kinase: adk.
* Deoxyadenosine <=> Deoxyinosine. Deoxyadenosine + H2O <=> Deoxyinosine + Ammonia (R02556, EC 3.5.4.4). Catalysed by adenosine deaminase: add.
* Deoxyadenosine <=> Adenine. Deoxyadenosine + Orthophosphate <=> Adenine + 2-Deoxy-D-ribose 1-phosphate (R02557, EC 2.4.2.1). Catalysed by purine-nucleoside phosphorylase: deoD.
* ATP <=> dATP. ATP + Formate <=> dATP + CO2 + H2O (R11634, EC 1.1.98.6). Catalysed by ribonucleoside-triphosphate reductase (formate): nrdD.
* L-Methionine <=> L-Methionine S-oxide. L-Methionine + Thioredoxin disulfide + H2O <=> L-Methionine S-oxide + Thioredoxin (R02025, EC 1.8.4.14). Catalysed by L-methionine (R)-S-oxide reductase: yebR (LGG_01256).
* Cob(I)yrinate a,c diamide <=> Adenosyl cobyrinate a,c diamide. Cob(I)yrinate a,c diamide + ATP <=> Adenosyl cobyrinate a,c diamide + Triphosphate (R05220, EC 2.5.1.17). Catalysed by cob(I)alamin adenosyltransferase: yvqK.
* 1-(5'-Phosphoribosyl)-5-amino-4-imidazolecarboxamide <=> 5-Amino-4-imidazolecarboxyamide. 1-(5'-Phosphoribosyl)-5-amino-4-imidazolecarboxamide + Diphosphate <=> 5-Amino-4-imidazolecarboxyamide + 5-Phospho-alpha-D-ribose 1-diphosphate (R04378, EC 2.4.2.7). Catalysed by adenine phosphoribosyltransferase: apt.
* Hypoxanthine <=> Deoxyinosine. Deoxyinosine + Orthophosphate <=> Hypoxanthine + 2-Deoxy-D-ribose 1-phosphate (R02748, EC 2.4.2.1). Catalysed by purine-nucleoside phosphorylase: deoD.
* IMP <=> Hypoxanthine. IMP + Diphosphate <=> Hypoxanthine + 5-Phospho-alpha-D-ribose 1-diphosphate (R01132, EC 2.4.2.8). Catalysed by hypoxanthine phosphoribosyltransferase: hpt.
* IMP <=> GMP. IMP + Ammonia + NADP+ <=> GMP + NADPH + H+ (R01134, EC 1.7.1.7). Catalysed by GMP reductase: guaC (LGG_00874).
* Dimethylallyl diphosphate <=> tRNA containing 6-isopentenyladenosine. Dimethylallyl diphosphate + tRNA adenine <=> Diphosphate + tRNA containing 6-isopentenyladenosine (R01122, EC 2.5.1.75). Catalysed by tRNA dimethylallyltransferase: miaA (LGG_01700).
* 2-Oxobutanoate <=> Propanoyl-CoA. 2-Oxobutanoate + CoA <=> Propanoyl-CoA + Formate (R06987, EC 2.3.1.54). Catalysed by formate C-acetyltransferase: pflB.
* D-Fructose <=> D-Fructose 6-phosphate. ATP + D-Fructose <=> ADP + D-Fructose 6-phosphate (R00760, EC 2.7.1.4). Catalysed by fructokinase: scrK (LGG_00407).
* D-Fructose 1-phosphate <=> Glycerone phosphate. D-Fructose 1-phosphate <=> Glycerone phosphate + D-Glyceraldehyde (R02568, EC 4.1.2.13). Catalysed by fructose-bisphosphate aldolase, class II: fbaA, fba, gatY.
* D-Fructose 1-phosphate <=> D-Fructose 1,6-bisphosphate. ATP + D-Fructose 1-phosphate <=> ADP + D-Fructose 1,6-bisphosphate (R13203, EC 2.7.1.56). Catalysed by 1-phosphofructokinase: fruB (LGG_01360).
* D-Mannose <=> D-Mannose 6-phosphate. Protein N(pi)-phospho-L-histidine + D-Mannose <=> Protein histidine + D-Mannose 6-phosphate (R02630, EC 2.7.1.191). Catalysed by mannose PTS system EIIA component: manA (LGG_00340), pts (LGG_00416), ahaA (LGG_02748); mannose PTS system EIIAB component: pts (LGG_02653), pts (LGG_02777), manA (LGG_02838); mannose PTS system EIIC component: manC (LGG_00338), levF (LGG_02654), pts (LGG_02746), levF (LGG_02779), manC (LGG_02837); mannose PTS system EIID component: manD (LGG_00339), levG (LGG_02655), esuD (LGG_02745), levG (LGG_02778), manD (LGG_02836).
* D-Fructose <=> D-Fructose 1-phosphate. Protein N(pi)-phospho-L-histidine + D-Fructose <=> Protein histidine + D-Fructose 1-phosphate (R03232, EC 2.7.1.202). Catalysed by fructose PTS system EIIA component: frvA (LGG_00092), frwA1 (LGG_00395), frwA2 (LGG_00409); fructose PTS system EIIB component: frwB1 (LGG_00396), frwB2 (LGG_00410); fructose PTS system EIIBC or EIIC component: LGG_00090, frwC1 (LGG_00397), frwC2 (LGG_00411), fruA (LGG_01359).
* alpha-D-Glucose <=> beta-D-Glucose (R01602, EC 5.1.3.3). Catalysed by aldose 1-epimerase: galM.
* beta-D-Glucose <=> beta-D-Glucose 6-phosphate. ATP + beta-D-Glucose <=> ADP + beta-D-Glucose 6-phosphate (R01600, EC 2.7.1.2). Catalysed by glucokinase: gki.
* alpha-D-Glucose <=> Dextrin. Dextrin + H2O <=> D-Glucose + Dextrin (R01791, EC 3.2.1.10). Catalysed by oligo-1,6-glucosidase: treC (LGG_02696).
* alpha-D-Glucose 6-phosphate <=> alpha-D-Glucose. Protein N(pi)-phospho-L-histidine + D-Glucose <=> Protein histidine + alpha-D-Glucose 6-phosphate (R02738, EC 2.7.1.199). Catalysed by sugar PTS system EIIA component: pts (LGG_02705); maltose/glucose PTS system EIICB component: glvC (LGG_02702).
* CTP <=> CMP. CTP + H2O <=> CMP + Diphosphate (R00515, EC 3.6.1.-). Catalysed by nucleoside triphosphate pyrophosphatase: maf (LGG_02233).
* Cytidine <=> Uridine. Cytidine + H2O <=> Uridine + Ammonia (R01878, EC 3.5.4.5). Catalysed by cytidine deaminase: cdd (LGG_01551).
* Cytidine <=> Cytosine. Cytidine + Orthophosphate <=> Cytosine + alpha-D-Ribose 1-phosphate (R02296, EC 2.4.2.2). Catalysed by pyrimidine-nucleoside phosphorylase: deoA.
* CMP <=> Cytidine. ATP + Cytidine <=> ADP + CMP (R00513, EC 2.7.1.48). Catalysed by uridine kinase: udk (LGG_01714).
* CMP <=> Cytidine. UTP + Cytidine <=> UDP + CMP (R00516). Catalysed by uridine kinase: udk.
* CMP <=> Cytidine. GTP + Cytidine <=> GDP + CMP (R00517, EC 2.7.1.48). Catalysed by uridine kinase: udk.
* CMP <=> Cytidine. dATP + Cytidine <=> dADP + CMP (R01548). Catalysed by uridine kinase: udk.
* CMP <=> Cytidine. dGTP + Cytidine <=> dGDP + CMP (R02091). Catalysed by uridine kinase: udk.
* CMP <=> Cytidine. dCTP + Cytidine <=> dCDP + CMP (R02371). Catalysed by uridine kinase: udk.
* CMP <=> Cytidine. dUTP + Cytidine <=> dUDP + CMP (R02372). Catalysed by uridine kinase: udk.
* CDP <=> CMP. ATP + CMP <=> ADP + CDP (R00512, EC 2.7.4.25). Catalysed by CMP/dCMP kinase: cmk (LGG_01388).
* CTP <=> dCTP. dCTP + Thioredoxin disulfide + H2O <=> CTP + Thioredoxin (R02022, EC 1.17.4.2). Catalysed by ribonucleoside-triphosphate reductase (thioredoxin): rtpR.
* dUTP <=> UTP. dUTP + Thioredoxin disulfide + H2O <=> UTP + Thioredoxin (R02023, EC 1.17.4.2). Catalysed by ribonucleoside-triphosphate reductase (thioredoxin): rtpR.
* dUDP <=> dUMP. ATP + dUMP <=> ADP + dUDP (R02098, EC 2.7.4.9). Catalysed by dTMP kinase: tmk.
* dUMP <=> dCMP. dCMP + H2O <=> dUMP + Ammonia (R01663, EC 3.5.4.12). Catalysed by dCMP deaminase: comEB (LGG_01488).
* dUTP <=> UTP. UTP + Formate <=> dUTP + CO2 + H2O (R11635, EC 1.1.98.6). Catalysed by ribonucleoside-triphosphate reductase (formate): nrdD.
* CTP <=> dCTP. CTP + Formate <=> dCTP + CO2 + H2O (R11636, EC 1.1.98.6). Catalysed by ribonucleoside-triphosphate reductase (formate): nrdD.
* Glutaconyl-1-CoA <=> Crotonoyl-CoA. Glutaconyl-1-CoA <=> Crotonoyl-CoA + CO2 (R03028, EC 1.3.8.6, 7.2.4.5). Catalysed by carboxybiotin decarboxylase: oadB.
* L-Serine <=> Dehydroalanine. L-Serine <=> Dehydroalanine + H2O (R00590, EC 4.3.1.17). Catalysed by L-serine dehydratase: sdhB, sdhA.
* L-Serine <=> 5,10-Methylenetetrahydromethanopterin. L-Serine + 5,6,7,8-Tetrahydromethanopterin <=> 5,10-Methylenetetrahydromethanopterin + Glycine + H2O (R09099, EC 2.1.2.1). Catalysed by glycine hydroxymethyltransferase: glyA.
* Chitobiose <=> N-Acetyl-D-glucosamine. Chitobiose + H2O <=> 2 N-Acetyl-D-glucosamine (R00022, EC 3.2.1.52). Catalysed by beta-N-acetylhexosaminidase: nagZ (LGG_00434).
* Hydroxyproline <=> L-1-Pyrroline-3-hydroxy-5-carboxylate. Hydroxyproline + NAD+ <=> L-1-Pyrroline-3-hydroxy-5-carboxylate + NADH + H+ (R03291, EC 1.5.1.2). Catalysed by pyrroline-5-carboxylate reductase: proC.
* Hydroxyproline <=> L-1-Pyrroline-3-hydroxy-5-carboxylate. Hydroxyproline + NADP+ <=> L-1-Pyrroline-3-hydroxy-5-carboxylate + NADPH + H+ (R03293, EC 1.5.1.2). Catalysed by pyrroline-5-carboxylate reductase: proC.
* alpha-D-Ribose 1-phosphate <=> D-Ribose 5-phosphate (R01057, EC 5.4.2.2, 5.4.2.7). Catalysed by phosphoglucomutase: pgm; phosphopentomutase: deoB (LGG_00322), YHFW (LGG_00427).
* UMP <=> UTP. UTP + H2O <=> UMP + Diphosphate (R00662, EC 3.6.1.-). Catalysed by nucleoside triphosphate pyrophosphatase: maf.
* UMP <=> Uracil. UMP + Diphosphate <=> Uracil + 5-Phospho-alpha-D-ribose 1-diphosphate (R00966, EC 2.4.2.9). Catalysed by uracil phosphoribosyltransferase: upp (LGG_01175); pyrimidine operon attenuation protein / uracil phosphoribosyltransferase: pyrR (LGG_01461).
* UMP <=> Uridine. UTP + Uridine <=> UDP + UMP (R00967). Catalysed by uridine kinase: udk.
* UMP <=> Uridine. GTP + Uridine <=> GDP + UMP (R00968, EC 2.7.1.48). Catalysed by uridine kinase: udk.
* UMP <=> Uridine. ITP + Uridine <=> IDP + UMP (R00970). Catalysed by uridine kinase: udk.
* UMP <=> Uridine. dGTP + Uridine <=> dGDP + UMP (R01880). Catalysed by uridine kinase: udk.
* UMP <=> Uridine. dTTP + Uridine <=> dTDP + UMP (R02097). Catalysed by uridine kinase: udk.
* UMP <=> Uridine. dCTP + Uridine <=> dCDP + UMP (R02327). Catalysed by uridine kinase: udk.
* UMP <=> Uridine. dUTP + Uridine <=> dUDP + UMP (R02332). Catalysed by uridine kinase: udk.
* Thiamin diphosphate <=> Thiamin monophosphate. Thiamin diphosphate + H2O <=> Thiamin monophosphate + Orthophosphate (R00615, EC 3.6.1.-). Catalysed by ribosome biogenesis GTPase / thiamine phosphate phosphatase: rsgA.
* Thiamin diphosphate <=> Thiamin triphosphate. Thiamin diphosphate + ADP <=> Thiamin triphosphate + AMP (R11319, EC 2.7.4.3). Catalysed by adenylate kinase: adk.
* Inositol 1-phosphate <=> myo-Inositol. Inositol 1-phosphate + H2O <=> myo-Inositol + Orthophosphate (R01185, EC 3.1.3.25). Catalysed by myo-inositol-1(or 4)-monophosphatase: suhB.
* myo-Inositol <=> 2,4,6/3,5-Pentahydroxycyclohexanone. myo-Inositol + NAD+ <=> 2,4,6/3,5-Pentahydroxycyclohexanone + NADH + H+ (R01183, EC 1.1.1.18). Catalysed by myo-inositol 2-dehydrogenase / D-chiro-inositol 1-dehydrogenase: iolG1 (LGG_00266), iolG2 (LGG_00267).
* 2,4,6/3,5-Pentahydroxycyclohexanone <=> 3D-3,5/4-Trihydroxycyclohexane-1,2-dione. 2,4,6/3,5-Pentahydroxycyclohexanone <=> 3D-3,5/4-Trihydroxycyclohexane-1,2-dione + H2O (R02782, EC 4.2.1.44). Catalysed by inosose dehydratase: iolE (LGG_00268).
* 3D-3,5/4-Trihydroxycyclohexane-1,2-dione <=> 5-Deoxy-D-glucuronate. 3D-3,5/4-Trihydroxycyclohexane-1,2-dione + H2O <=> 5-Deoxy-D-glucuronate (R08603, EC 3.7.1.22). Catalysed by 3D-(3,5/4)-trihydroxycyclohexane-1,2-dione acylhydrolase (decyclizing): iolD (LGG_00265).
* 5-Deoxy-D-glucuronate <=> 2-Deoxy-5-keto-D-gluconic acid (R08503, EC 5.3.1.30). Catalysed by 5-deoxy-glucuronate isomerase: iolB (LGG_00263).
* Links Ubiquinol and Ubiquinone. 2 Ubiquinol + Oxygen + 4 H+ <=> 2 Ubiquinone + 2 H2O + 4 H+ (R11325, EC 7.1.1.7). Catalysed by cytochrome bd ubiquinol oxidase subunit I: cydA (LGG_00016), cydA (LGG_02208), ubiquinol; cytochrome bd ubiquinol oxidase subunit II: ubiquinol, cydB (LGG_00017), cydB (LGG_02207).
* meso-2,6-Diaminoheptanedioate <=> UDP-N-acetylmuramoyl-L-alanyl-gamma-D-glutamyl-meso-2,6-diaminopimelate. ATP + UDP-N-acetylmuramoyl-L-alanyl-D-glutamate + meso-2,6-Diaminoheptanedioate <=> ADP + Orthophosphate + UDP-N-acetylmuramoyl-L-alanyl-gamma-D-glutamyl-meso-2,6-diaminopimelate (R02788, EC 6.3.2.13). Catalysed by UDP-N-acetylmuramoyl-L-alanyl-D-glutamate--2,6-diaminopimelate ligase: murE (LGG_00257).
* UDP-N-acetylmuramoyl-L-alanyl-gamma-D-glutamyl-meso-2,6-diaminopimelate <=> UDP-N-acetylmuramoyl-L-alanyl-D-glutamyl-6-carboxy-L-lysyl-D-alanyl-D-alanine. ATP + UDP-N-acetylmuramoyl-L-alanyl-gamma-D-glutamyl-meso-2,6-diaminopimelate + D-Alanyl-D-alanine <=> ADP + Orthophosphate + UDP-N-acetylmuramoyl-L-alanyl-D-glutamyl-6-carboxy-L-lysyl-D-alanyl-D-alanine (R04617, EC 6.3.2.10). Catalysed by UDP-N-acetylmuramoyl-tripeptide--D-alanyl-D-alanine ligase: murF (LGG_02539).
* UDP-N-acetylmuramoyl-L-alanyl-D-glutamyl-6-carboxy-L-lysyl-D-alanyl-D-alanine <=> Undecaprenyl-diphospho-N-acetylmuramoyl-L-alanyl-D-glutamyl-meso-2,6-diaminopimeloyl-D-alanyl-D-alanine. UDP-N-acetylmuramoyl-L-alanyl-D-glutamyl-6-carboxy-L-lysyl-D-alanyl-D-alanine + di-trans,poly-cis-Undecaprenyl phosphate <=> UMP + Undecaprenyl-diphospho-N-acetylmuramoyl-L-alanyl-D-glutamyl-meso-2,6-diaminopimeloyl-D-alanyl-D-alanine (R05630, EC 2.7.8.13). Catalysed by phospho-N-acetylmuramoyl-pentapeptide-transferase: mraY (LGG_01281).
* Undecaprenyl-diphospho-N-acetylmuramoyl-L-alanyl-D-glutamyl-meso-2,6-diaminopimeloyl-D-alanyl-D-alanine <=> Undecaprenyl-diphospho-N-acetylmuramoyl-(N-acetylglucosamine)-L-alanyl-D-glutamyl-meso-2,6-diaminopimeloyl-D-alanyl-D-alanine. Undecaprenyl-diphospho-N-acetylmuramoyl-L-alanyl-D-glutamyl-meso-2,6-diaminopimeloyl-D-alanyl-D-alanine + UDP-N-acetyl-alpha-D-glucosamine <=> Undecaprenyl-diphospho-N-acetylmuramoyl-(N-acetylglucosamine)-L-alanyl-D-glutamyl-meso-2,6-diaminopimeloyl-D-alanyl-D-alanine + UDP (R05032, EC 2.4.1.227). Catalysed by UDP-N-acetylglucosamine--N-acetylmuramyl-(pentapeptide) pyrophosphoryl-undecaprenol N-acetylglucosamine transferase: murG (LGG_01283).
* Sucrose <=> D-Glucose + D-Fructose. Sucrose + H2O <=> D-Fructose + D-Glucose (R00801, EC 3.2.1.10, 3.2.1.26). Catalysed by oligo-1,6-glucosidase: treC; beta-fructofuranosidase: scrB (LGG_02107).
* alpha,alpha'-Trehalose 6-phosphate <=> D-Glucose. H2O + alpha,alpha'-Trehalose 6-phosphate <=> D-Glucose + D-Glucose 6-phosphate (R00837, EC 3.2.1.122, 3.2.1.93). Catalysed by trehalose-6-phosphate hydrolase: treC (LGG_00602); maltose-6'-phosphate glucosidase: glvA (LGG_02701).
* Cellobiose <=> D-Glucose. Cellobiose + H2O <=> 2 D-Glucose (R00306, EC 3.2.1.21). Catalysed by beta-glucosidase: bglX; beta-glucosidase: lacG1.
* Cellodextrin <=> Cellobiose. Cellodextrin + (n-2) H2O <=> (n-2) D-Glucose + Cellobiose (R02887, EC 3.2.1.21). Catalysed by beta-glucosidase: bglX; beta-glucosidase: lacG1.
* beta-D-Glucoside <=> D-Glucose. beta-D-Glucoside + H2O <=> D-Glucose + ROH (R03527, EC 3.2.1.21). Catalysed by beta-glucosidase: bglX; beta-glucosidase: lacG1.
* L-Xylulose <=> L-Xylulose 1-phosphate. ATP + L-Xylulose <=> ADP + L-Xylulose 1-phosphate (R01902, EC 2.7.1.5). Catalysed by rhamnulokinase: fucK (LGG_02684), rhaB (LGG_02690).
* L-Xylulose 1-phosphate <=> Glycolaldehyde. L-Xylulose 1-phosphate <=> Glycerone phosphate + Glycolaldehyde (R01785, EC 4.1.2.19). Catalysed by rhamnulose-1-phosphate aldolase: rhaD (LGG_01984), rhaD (LGG_02687).
* (Indol-3-yl)acetamide <=> Indole-3-acetate. (Indol-3-yl)acetamide + H2O <=> Indole-3-acetate + Ammonia (R03096, EC 3.5.1.4). Catalysed by amidase: amiC.
* Nicotinate D-ribonucleotide <=> Nicotinate. Nicotinate D-ribonucleotide + Diphosphate + ADP + Orthophosphate <=> Nicotinate + 5-Phospho-alpha-D-ribose 1-diphosphate + ATP + H2O + H+ (R01724, EC 6.3.4.21). Catalysed by nicotinate phosphoribosyltransferase: pncB (LGG_01860), pncB (LGG_02765).
* Nicotinate D-ribonucleotide <=> Deamino-NAD+. Deamino-NAD+ + H2O <=> AMP + Nicotinate D-ribonucleotide (R03004, EC 3.6.1.22). Catalysed by NAD+ diphosphatase: LGG_00627.
* Nicotinate D-ribonucleoside <=> Nicotinate. Nicotinate D-ribonucleoside + Orthophosphate <=> Nicotinate + alpha-D-Ribose 1-phosphate + H+ (R02295, EC 2.4.2.1). Catalysed by purine-nucleoside phosphorylase: deoD.
* NAD+ <=> NADP+. ATP + NAD+ <=> ADP + NADP+ (R00104, EC 2.7.1.23). Catalysed by NAD+ kinase: ppnK (LGG_00866).
* NAD+ <=> Nicotinamide. NAD+ + Histone N6-acetyl-L-lysine + H2O <=> Nicotinamide + Histone-L-lysine + O-Acetyl-ADP-ribose + H+ (R10633, EC 2.3.1.286). Catalysed by NAD-dependent protein deacetylase/lipoamidase: LGG_01347, sir2 (LGG_01751), npdA (LGG_02593).
* NAD+ <=> Nicotinamide. NAD+ + Protein N6-acetyl-L-lysine + H2O <=> Nicotinamide + Protein lysine + O-Acetyl-ADP-ribose + H+ (R10634, EC 2.3.1.286). Catalysed by NAD-dependent protein deacetylase/lipoamidase: LGG_01347, sir2, npdA.
* dGDP <=> dGTP. dGTP + Pyruvate <=> dGDP + Phosphoenolpyruvate (R01858, EC 2.7.1.40). Catalysed by pyruvate kinase: pyk.
* dGDP <=> dGMP. ATP + dGMP <=> ADP + dGDP (R02090, EC 2.7.4.8). Catalysed by guanylate kinase: gmk.
* dCDP <=> dCMP. ATP + dCMP <=> ADP + dCDP (R01665, EC 2.7.4.25). Catalysed by CMP/dCMP kinase: cmk.
* L-Alanine <=> D-Alanine (R00401, EC 5.1.1.1). Catalysed by alanine racemase: alr (LGG_02536).
* 2,3-Dihydroxytoluene <=> 2-Hydroxy-6-keto-2,4-heptadienoate. 2,3-Dihydroxytoluene + Oxygen <=> 2-Hydroxy-6-keto-2,4-heptadienoate (R04089, EC 1.13.11.2). Catalysed by catechol 2,3-dioxygenase: LGG_01166.
* 4-Guanidinobutanamide <=> 4-Guanidinobutanoate. 4-Guanidinobutanamide + H2O <=> 4-Guanidinobutanoate + Ammonia (R03180, EC 3.5.1.4). Catalysed by amidase: amiC.
* Indole <=> L-Tryptophan. L-Serine + Indole <=> L-Tryptophan + H2O (R00674, EC 4.2.1.20). Catalysed by tryptophan synthase alpha chain: trpA; tryptophan synthase beta chain: trpB.
* Pyridoxamine phosphate <=> Pyridoxamine. ATP + Pyridoxamine <=> ADP + Pyridoxamine phosphate (R02493, EC 2.7.1.35). Catalysed by pyridoxine kinase: pdxK.
* D-Glucono-1,5-lactone <=> beta-D-Glucose. beta-D-Glucose + NAD+ <=> D-Glucono-1,5-lactone + NADH + H+ (R01520, EC 1.1.1.47). Catalysed by glucose 1-dehydrogenase: gdh (LGG_02189).
* D-Glucono-1,5-lactone <=> beta-D-Glucose. beta-D-Glucose + NADP+ <=> D-Glucono-1,5-lactone + NADPH + H+ (R01521, EC 1.1.1.47). Catalysed by glucose 1-dehydrogenase: gdh.
* D-Gluconic acid <=> 6-Phospho-D-gluconate. ATP + D-Gluconic acid <=> ADP + 6-Phospho-D-gluconate (R01737, EC 2.7.1.12). Catalysed by gluconokinase: gntK (LGG_00275).
* O-Phospho-L-serine <=> L-Cysteine. O-Phospho-L-serine + Hydrogen sulfide <=> L-Cysteine + Orthophosphate (R07274, EC 2.5.1.47). Catalysed by cysteine synthase: cysK.
* Thiamine <=> 5-(2-Hydroxyethyl)-4-methylthiazole + 4-Amino-5-hydroxymethyl-2-methylpyrimidine. Thiamine + H2O <=> 4-Amino-5-hydroxymethyl-2-methylpyrimidine + 5-(2-Hydroxyethyl)-4-methylthiazole + H+ (R02133, EC 3.5.99.2). Catalysed by thiaminase (transcriptional activator TenA): tenA (LGG_00366).
* 4-Amino-5-aminomethyl-2-methylpyrimidine <=> 4-Amino-5-hydroxymethyl-2-methylpyrimidine. 4-Amino-5-aminomethyl-2-methylpyrimidine + H2O <=> 4-Amino-5-hydroxymethyl-2-methylpyrimidine + Ammonia (R09993, EC 3.5.99.2). Catalysed by thiaminase (transcriptional activator TenA): tenA.
* Thymine <=> Thymidine. Thymidine + Orthophosphate <=> Thymine + 2-Deoxy-D-ribose 1-phosphate (R01570, EC 2.4.2.2). Catalysed by pyrimidine-nucleoside phosphorylase: deoA.
* Thymidine <=> dTMP. ATP + Thymidine <=> ADP + dTMP (R01567, EC 2.7.1.21). Catalysed by thymidine kinase: tdk (LGG_01169).
* dTTP <=> dTMP. dTTP + H2O <=> dTMP + Diphosphate (R11323, EC 3.6.1.-). Catalysed by nucleoside triphosphate pyrophosphatase: maf.
* Biotin <=> Biotinyl-5'-AMP. ATP + Biotin <=> Diphosphate + Biotinyl-5'-AMP (R01074, EC 6.3.4.15). Catalysed by BirA family transcriptional regulator, biotin operon repressor / biotin---[acetyl-CoA-carboxylase] ligase: birA (LGG_00797).
* Biotinyl-5'-AMP <=> Holo-[carboxylase]. Biotinyl-5'-AMP + Apo-[carboxylase] <=> AMP + Holo-[carboxylase] (R05145, EC 6.3.4.15). Catalysed by BirA family transcriptional regulator, biotin operon repressor / biotin---[acetyl-CoA-carboxylase] ligase: birA.
* HCO3- <=> CO2. HCO3- + H+ <=> CO2 + H2O (R10092, EC 4.2.1.1). Catalysed by carbonic anhydrase: cah (LGG_00624).
* Starch <=> Dextrin. Starch <=> Dextrin + Maltose (R02112, EC 3.2.1.133). Catalysed by cyclomaltodextrinase / maltogenic alpha-amylase / neopullulanase: nplT (LGG_00944).
* Cyclomaltodextrin <=> Maltodextrin. Cyclomaltodextrin + H2O <=> Maltodextrin (R03122, EC 3.2.1.54). Catalysed by cyclomaltodextrinase / maltogenic alpha-amylase / neopullulanase: nplT.
* Maltodextrin <=> Maltose. Maltodextrin + H2O <=> Maltose (R11262, EC 3.2.1.133). Catalysed by cyclomaltodextrinase / maltogenic alpha-amylase / neopullulanase: nplT.
* Maltose <=> D-Glucose. Maltose + Orthophosphate <=> D-Glucose + beta-D-Glucose 1-phosphate (R01555, EC 2.4.1.8). Catalysed by maltose phosphorylase: mapA (LGG_00945).
* Tetrahydrobiopterin <=> 7,8-Dihydrobiopterin. Tetrahydrobiopterin + NADP+ <=> 7,8-Dihydrobiopterin + NADPH + H+ (R11765, EC 1.5.1.3). Catalysed by dihydrofolate reductase: folA.
* Naringenin 7-O-beta-D-glucoside <=> Naringin. Naringin + H2O <=> Naringenin 7-O-beta-D-glucoside + beta-L-Rhamnose (R13064, EC 3.2.1.40). Catalysed by alpha-L-rhamnosidase: LGG_02433.
* Naringenin <=> Naringenin 7-O-beta-D-glucoside. Naringenin 7-O-beta-D-glucoside + H2O <=> Naringenin + beta-D-Glucose (R13081, EC 3.2.1.21). Catalysed by beta-glucosidase: bglX; beta-glucosidase: lacG1.
* (S)-4-Hydroxymandelonitrile <=> Dhurrin. Dhurrin + H2O <=> (S)-4-Hydroxymandelonitrile + beta-D-Glucose (R10035, EC 3.2.1.21). Catalysed by beta-glucosidase: bglX; beta-glucosidase: lacG1.
* Reduced FMN <=> FMN. Reduced FMN + NADP+ <=> FMN + NADPH + H+ (R05706, EC 1.5.1.38). Catalysed by FMN reductase (NADPH): nfsA (LGG_01929).
* Propanoate <=> Propanoyl phosphate. ATP + Propanoate <=> ADP + Propanoyl phosphate (R01353, EC 2.7.2.1). Catalysed by acetate kinase: ackA.
* D-Galactosamine 6-phosphate <=> D-Tagatose 6-phosphate. D-Galactosamine 6-phosphate + H2O <=> D-Tagatose 6-phosphate + Ammonia (R08365, EC 3.5.99.-). Catalysed by D-galactosamine 6-phosphate deaminase/isomerase: agaS (LGG_00333).
* D-Tagatose 6-phosphate <=> D-Tagatose 1,6-bisphosphate. D-Tagatose 6-phosphate + ATP <=> D-Tagatose 1,6-bisphosphate + ADP (R03236, EC 2.7.1.11, 2.7.1.144). Catalysed by 6-phosphofructokinase 1: pfkA; tagatose 6-phosphate kinase: lacC (LGG_00341), lacC (LGG_00664).
* D-Tagatose 1,6-bisphosphate <=> D-Glyceraldehyde 3-phosphate. D-Tagatose 1,6-bisphosphate <=> Glycerone phosphate + D-Glyceraldehyde 3-phosphate (R01069, EC 4.1.2.40). Catalysed by tagatose 1,6-diphosphate aldolase: lacD (LGG_00665), lacD (LGG_02575).
* D-Tagatose 6-phosphate <=> D-Tagatose 1,6-bisphosphate. CTP + D-Tagatose 6-phosphate <=> CDP + D-Tagatose 1,6-bisphosphate (R03237, EC 2.7.1.11). Catalysed by 6-phosphofructokinase 1: pfkA.
* D-Tagatose 6-phosphate <=> D-Tagatose 1,6-bisphosphate. UTP + D-Tagatose 6-phosphate <=> UDP + D-Tagatose 1,6-bisphosphate (R03238, EC 2.7.1.11). Catalysed by 6-phosphofructokinase 1: pfkA.
* D-Tagatose 6-phosphate <=> D-Tagatose 1,6-bisphosphate. ITP + D-Tagatose 6-phosphate <=> IDP + D-Tagatose 1,6-bisphosphate (R03239, EC 2.7.1.11). Catalysed by 6-phosphofructokinase 1: pfkA.
* myo-Inositol 4-phosphate <=> myo-Inositol. myo-Inositol 4-phosphate + H2O <=> myo-Inositol + Orthophosphate (R01186, EC 3.1.3.25). Catalysed by myo-inositol-1(or 4)-monophosphatase: suhB.
* Glycerone <=> Glycerone phosphate. Phosphoenolpyruvate + Glycerone <=> Pyruvate + Glycerone phosphate (R01012, EC 2.7.1.121). Catalysed by phosphoenolpyruvate---glycerone phosphotransferase subunit DhaK: dhaK (LGG_00509); phosphoenolpyruvate---glycerone phosphotransferase subunit DhaL: dhaL (LGG_00508); phosphoenolpyruvate---glycerone phosphotransferase subunit DhaM: LGG_00506.
* 3,4-Dihydroxymandelaldehyde <=> 3,4-Dihydroxyphenylethyleneglycol. 3,4-Dihydroxyphenylethyleneglycol + NAD+ <=> 3,4-Dihydroxymandelaldehyde + NADH + H+ (R04880, EC 1.1.1.1). Catalysed by acetaldehyde dehydrogenase / alcohol dehydrogenase: adhE.
* 3'-Phosphoadenylyl sulfate <=> Adenylyl sulfate. 3'-Phosphoadenylyl sulfate + H2O <=> Adenylyl sulfate + Orthophosphate (R00508, EC 3.1.3.7). Catalysed by bifunctional oligoribonuclease and PAP phosphatase NrnA: ytqI (LGG_00763), ytqI (LGG_02782).
* Galactitol <=> Galactitol 1-phosphate. Galactitol + Protein N(pi)-phospho-L-histidine <=> Galactitol 1-phosphate + Protein histidine (R05570, EC 2.7.1.200). Catalysed by galactitol PTS system EIIA component: gatA (LGG_00345), pts (LGG_02574), gatA (LGG_02667), gatA (LGG_02755); galactitol PTS system EIIB component: gatB (LGG_00346), gatB (LGG_02666), gatB (LGG_02754); galactitol PTS system EIIC component: gatC (LGG_00343), gatC (LGG_02665), gatC (LGG_02753).
* UDP-L-arabinose <=> UDP-L-arabinofuranose (R09009, EC 5.4.99.9). Catalysed by UDP-galactopyranose mutase: glf.
* Lactose <=> alpha-D-Glucose + D-Galactose. Lactose + H2O <=> alpha-D-Glucose + D-Galactose (R01678, EC 3.2.1.23). Catalysed by evolved beta-galactosidase subunit alpha: ebgA (LGG_00470).
* Lactose <=> Lactose 6'-phosphate. Protein N(pi)-phospho-L-histidine + Lactose <=> Protein histidine + Lactose 6'-phosphate (R04393, EC 2.7.1.207). Catalysed by lactose PTS system EIIA component: lacF (LGG_00652); lactose PTS system EIICB component: lacE (LGG_00649).
